Peptide metabolism in Acinetobacter baumannii ACICU
Subsystem of AGORA2 Acinetobacter baumannii ACICU, a genome-scale metabolic model of Acinetobacter baumannii ACICU, version 2.01. It holds 18 reactions and 6 genes.

- L-alanyl-L-aspartate + Water <-> L-alanine + L-aspartate in the cytosol. Hydrolysis of L-alanyl-L-aspartate (EC 3.4.11.23), encoded by (ACICU_RS10320 or ACICU_RS12640) or ACICU_RS01335 or (ACICU_RS11450 or ACICU_RS12795) or ACICU_RS12370. MetaNetX MNXR63966.
- L-alanyl-L-glutamine + Water <-> L-alanine + L-glutamine in the cytosol. Hydrolysis of L-alanyl-L-glutamine (EC 3.4.11.23), encoded by (ACICU_RS10320 or ACICU_RS12640) or ACICU_RS01335 or (ACICU_RS12795 or ACICU_RS11450) or ACICU_RS12370. MetaNetX MNXR63967.
- L-alanyl-L-glutamate + Water <-> L-alanine + L-glutamate in the cytosol. Hydrolysis of L-alanyl-L-glutamate (EC 3.4.11.23), encoded by (ACICU_RS12640 or ACICU_RS10320) or ACICU_RS01335 or (ACICU_RS11450 or ACICU_RS12795) or ACICU_RS12370. MetaNetX MNXR46338.
- L-alanylglycine + Water <-> L-alanine + Glycine in the cytosol. Hydrolysis of L-alanylglycine (EC 3.4.11.23), encoded by (ACICU_RS10320 or ACICU_RS12640) or ACICU_RS01335 or (ACICU_RS11450 or ACICU_RS12795) or ACICU_RS12370. MetaNetX MNXR63968.
- L-alanyl-L-histidine + Water <-> L-alanine + L-histidine in the cytosol. Hydrolysis of L-alanyl-L-histidine (EC 3.4.11.23), encoded by (ACICU_RS10320 or ACICU_RS12640) or ACICU_RS01335 or (ACICU_RS12795 or ACICU_RS11450) or ACICU_RS12370. MetaNetX MNXR63969.
- L-alanyl-L-leucine + Water <-> L-alanine + L-leucine in the cytosol. Hydrolysis of L-alanyl-L-leucine (EC 3.4.11.23), encoded by (ACICU_RS12640 or ACICU_RS10320) or ACICU_RS01335 or (ACICU_RS11450 or ACICU_RS12795) or ACICU_RS12370. MetaNetX MNXR14387.
- L-alanyl-L-threonine + Water <-> L-alanine + L-threonine in the cytosol. Hydrolysis of L-alanyl-L-threonine (EC 3.4.11.23), encoded by (ACICU_RS10320 or ACICU_RS12640) or ACICU_RS01335 or (ACICU_RS11450 or ACICU_RS12795) or ACICU_RS12370. MetaNetX MNXR80879.
- Water + L-methionyl-L-alanine <-> L-alanine + L-methionine in the cytosol. Hydrolysis of L-methionyl-L-alanine (EC 3.4.11.23), encoded by (ACICU_RS12640 or ACICU_RS10320) or ACICU_RS01335 or (ACICU_RS11450 or ACICU_RS12795) or ACICU_RS12370. MetaNetX MNXR80876.
- Glycyl-L-methionine + Water <-> Glycine + L-methionine in the cytosol. Hydrolysis of Glycyl-L-methionine (EC 3.4.11.23), encoded by (ACICU_RS10320 or ACICU_RS12640) or ACICU_RS01335 or (ACICU_RS11450 or ACICU_RS12795) or ACICU_RS12370. MetaNetX MNXR63965.
- Glycyl-L-asparagine + Water <-> L-asparagine + Glycine in the cytosol. Hydrolysis of Glycyl-L-asparagine (EC 3.4.11.23), encoded by (ACICU_RS12640 or ACICU_RS10320) or ACICU_RS01335 or (ACICU_RS11450 or ACICU_RS12795) or ACICU_RS12370. MetaNetX MNXR63971.
- Glycyl-L-aspartate + Water <-> L-aspartate + Glycine in the cytosol. Hydrolysis of Glycyl-L-aspartate (EC 3.4.11.23), encoded by (ACICU_RS10320 or ACICU_RS12640) or ACICU_RS01335 or (ACICU_RS12795 or ACICU_RS11450) or ACICU_RS12370. MetaNetX MNXR63975.
- Glycyl-L-glutamine + Water <-> L-glutamine + Glycine in the cytosol. Hydrolysis of Glycyl-L-glutamine (EC 3.4.11.23), encoded by (ACICU_RS12640 or ACICU_RS10320) or ACICU_RS01335 or (ACICU_RS11450 or ACICU_RS12795) or ACICU_RS12370. MetaNetX MNXR63972.
- Glycyl-L-glutamate + Water <-> L-glutamate + Glycine in the cytosol. Hydrolysis of Glycyl-L-glutamate (EC 3.4.11.23), encoded by (ACICU_RS12640 or ACICU_RS10320) or ACICU_RS01335 or (ACICU_RS12795 or ACICU_RS11450) or ACICU_RS12370. MetaNetX MNXR63973.
- Glycylleucine + Water <-> Glycine + L-leucine in the cytosol. Hydrolysis of Glycylleucine (EC 3.4.11.2), encoded by (ACICU_RS10320 or ACICU_RS12640) or ACICU_RS01335 or (ACICU_RS11450 or ACICU_RS12795) or ACICU_RS12370. MetaNetX MNXR100349.
- Glycylphenylalanine + Water <-> Glycine + L-phenylalanine in the cytosol. Hydrolysis of Glycylphenylalanine (EC 3.4.11.2), encoded by (ACICU_RS10320 or ACICU_RS12640) or ACICU_RS01335 or (ACICU_RS12795 or ACICU_RS11450) or ACICU_RS12370. MetaNetX MNXR100357.
- Glycylproline + Water <-> Glycine + L-proline in the cytosol. Hydrolysis of Prolylglycine (EC 3.4.13.18), encoded by (ACICU_RS10320 or ACICU_RS12640) or ACICU_RS01335 or (ACICU_RS12795 or ACICU_RS11450) or ACICU_RS12370. MetaNetX MNXR100360.
- Glycyl-L-tyrosine + Water <-> Glycine + L-tyrosine in the cytosol. Hydrolysis of Glycyl-L-tyrosine (EC 3.4.11.23), encoded by (ACICU_RS12640 or ACICU_RS10320) or ACICU_RS01335 or (ACICU_RS11450 or ACICU_RS12795) or ACICU_RS12370. MetaNetX MNXR29607.
- Gly-Cys + Water -> L-cysteine + Glycine in the cytosol. Gly-Cys aminopeptidase, encoded by (ACICU_RS10320 or ACICU_RS12640) or ACICU_RS01335 or (ACICU_RS11450 or ACICU_RS12795) or ACICU_RS12370. MetaNetX MNXR29604.